One subsystem of Path2Models BMID000000140636, a genome-scale metabolic model of Bacteroides vulgatus (strain ATCC 8482 / DSM 1447 / NCTC 11154): 8 reactions and 22 genes.
The model assigns no subsystems; reactions are grouped by the KEGG pathway of their KEGG reaction, so a group may be only a fragment of its pathway. Arrows are two-way because the pipeline did not curate directions.

1. ATP:D-glucose 6-phosphotransferase, EC 2.7.1.1, 2.7.1.2
   H(+) + beta-D-glucose 6-phosphate(2-) + ADP <=> ATP + D-glucopyranose  (intracellular)
   Genes: BVU_RS00975

2. 1D-myo-inositol-3-phosphate lyase (isomerizing), EC 5.5.1.4
   beta-D-glucose 6-phosphate(2-) <=> 1D-myo-inositol 3-phosphate(2-)  (intracellular)
   Genes: BVU_RS13130 or MetaCyc_GH96_2602_MONOMER

3. 1D-myo-Inositol 3-phosphate phosphohydrolase, EC 3.1.3.25
   H2O + 1D-myo-inositol 3-phosphate(2-) <=> myo-inositol + phosphate  (intracellular)
   Genes: BVU_RS16715 or BVU_RS20225 or MetaCyc_GH96_3317_MONOMER or MetaCyc_GH96_4025_MONOMER

4. dTDP-6-deoxy-L-talose:NADP+ 4-oxidoreductase, EC 1.1.1.133, 1.1.1.134
   H(+) + dTDP-4-dehydro-6-deoxy-L-mannose(2-) + NADPH <=> NADP(+) + dTDP-6-deoxy-beta-L-mannose  (intracellular)
   Genes: rfbD or rfbD or MetaCyc_GH96_75_MONOMER or MetaCyc_GH96_2399_MONOMER

5. dTDP-4-dehydro-6-deoxy-D-glucose 3,5-epimerase, EC 5.1.3.13
   dTDP-4-dehydro-6-deoxy-L-mannose(2-) <=> dTDP-4-dehydro-6-deoxy-alpha-D-glucose  (intracellular)
   Genes: rfbC or rfbC or BVU_RS20195 or MetaCyc_GH96_2398_MONOMER or MetaCyc_GH96_3940_MONOMER

6. dTDPglucose 4,6-hydro-lyase, EC 4.2.1.46
   H2O + dTDP-4-dehydro-6-deoxy-alpha-D-glucose <=> dTDP-alpha-D-glucose  (intracellular)
   Genes: rfbB or rfbB or BVU_RS19980 or MetaCyc_GH96_297_MONOMER or MetaCyc_GH96_2400_MONOMER

7. dTTP:alpha-D-glucose-1-phosphate thymidylyltransferase, EC 2.7.7.24, 2.7.7.33
   H(+) + diphosphate(3-) + dTDP-alpha-D-glucose <=> H(+) + dTTP(3-) + alpha-D-glucose 1-phosphate(2-)  (intracellular)
   Genes: rfbA or rfbA or MetaCyc_GH96_2397_MONOMER or MetaCyc_GH96_3939_MONOMER

8. alpha-D-Glucose 1-phosphate 1,6-phosphomutase, EC 5.4.2.2, 5.4.2.5
   beta-D-glucose 6-phosphate(2-) <=> alpha-D-glucose 1-phosphate(2-)  (intracellular)
   Genes: BVU_RS19070

Subsystem: Streptomycin biosynthesis